The Consensus Genome-Scale Metabolic Model of Yeast (sys-bio/temp-biomodels): Transport (part 2 of 8)
Organism: Saccharomyces cerevisiae S288C
1441 reactions and 267 genes.
The model file names no subsystems; reactions are grouped by the subsystem or pathway that their identifiers have in BiGG, VMH, KEGG or MetaCyc, so a group may be only a fragment of its pathway.

reaction | equation | compartment | EC | gene rule | PMID
threonine transport | L-threonine [cytoplasm] -> L-threonine [mitochondrion] | several | - | GNP1 | -
L-threonine transport, vacuoluar | L-threonine [cytoplasm] <-> L-threonine [vacuole] | several | - | - | -
L-tryptophan transport | H+ [extracellular] + L-tryptophan [extracellular] <-> H+ [cytoplasm] + L-tryptophan [cytoplasm] | several | - | BAP2 or TAT1 or BAP3 or GAP1 or TAT2 | -
tryptophan transport | L-tryptophan [cytoplasm] -> L-tryptophan [mitochondrion] | several | - | - | -
L-tyrosine transport | H+ [extracellular] + L-tyrosine [extracellular] <-> H+ [cytoplasm] + L-tyrosine [cytoplasm] | several | - | BAP2 or TAT1 or AGP1 or BAP3 or GAP1 or TAT2 | -
L-tyrosine transport | L-tyrosine [vacuole] <-> L-tyrosine [cytoplasm] | several | - | ATG22 | -
L-tyrosine transport | H+ [vacuole] + L-tyrosine [cytoplasm] -> H+ [cytoplasm] + L-tyrosine [vacuole] | several | - | VBA2 or AVT1 | -
L-tyrosine transport | H+ [vacuole] + L-tyrosine [vacuole] -> H+ [cytoplasm] + L-tyrosine [cytoplasm] | several | - | AVT3 or AVT4 | -
tyrosine transport | L-tyrosine [cytoplasm] -> L-tyrosine [mitochondrion] | several | - | - | -
tyrosine transport | L-tyrosine [cytoplasm] <-> L-tyrosine [peroxisome] | several | - | - | -
L-valine transport | H+ [extracellular] + L-valine [extracellular] <-> H+ [cytoplasm] + L-valine [cytoplasm] | several | - | BAP2 or TAT1 or AGP1 or BAP3 or GAP1 | -
valine transport | L-valine [cytoplasm] <-> L-valine [mitochondrion] | several | - | - | -
lanosterol transport | lanosterol [extracellular] <-> lanosterol [cytoplasm] | several | - | PDR11 or AUS1 | -
lanosterol transport, cytoplasm-ER membrane | lanosterol [cytoplasm] <-> lanosterol [endoplasmic reticulum membrane] | several | - | - | -
lanosterol transport, ER membrane-lipid particle | lanosterol [endoplasmic reticulum membrane] <-> lanosterol [lipid particle] | several | - | - | -
maltose transport | H+ [extracellular] + maltose [extracellular] -> H+ [cytoplasm] + maltose [cytoplasm] | several | - | MAL31 or MPH2 or MAL11 or MPH3 | -
N,N'-diformyldityrosine transport | N,N'-diformyldityrosine [cytoplasm] -> N,N'-diformyldityrosine [extracellular] | several | - | DTR1 | -
NAD transport | NAD [cytoplasm] -> NAD [mitochondrion] | several | - | YEA6 or YIA6 | -
NAD transport | dAMP [mitochondrion] + NAD [cytoplasm] -> dAMP [cytoplasm] + NAD [mitochondrion] | several | - | YIA6 | -
NAD transport | AMP [mitochondrion] + NAD [cytoplasm] -> AMP [cytoplasm] + NAD [mitochondrion] | several | - | YIA6 | -
NAD transport | dGMP [mitochondrion] + NAD [cytoplasm] -> dGMP [cytoplasm] + NAD [mitochondrion] | several | - | YIA6 | -
nicotinate transport | nicotinate [extracellular] <-> nicotinate [cytoplasm] | several | - | TNA1 | -
nicotinate transport | H+ [cytoplasm] + nicotinate [cytoplasm] <-> H+ [mitochondrion] + nicotinate [mitochondrion] | several | - | - | -
ornithine transport | H+ [cytoplasm] + ornithine [mitochondrion] -> H+ [mitochondrion] + ornithine [cytoplasm] | several | - | ORT1 | -
orntithine transport | H+ [extracellular] + ornithine [extracellular] <-> H+ [cytoplasm] + ornithine [cytoplasm] | several | - | CAN1 or GAP1 | -
oxaloacetate transport | H+ [cytoplasm] + oxaloacetate [cytoplasm] -> H+ [mitochondrion] + oxaloacetate [mitochondrion] | several | - | OAC1 | -
pantothenate transport | (R)-pantothenate [extracellular] + H+ [extracellular] <-> (R)-pantothenate [cytoplasm] + H+ [cytoplasm] | several | - | FEN2 | -
pentaprenyl diphosphate transport | pentaprenyl diphosphate [cytoplasm] <-> pentaprenyl diphosphate [mitochondrion] | several | - | - | -
phenethyl acetate transport | phenethyl acetate [cytoplasm] -> phenethyl acetate [extracellular] | several | - | - | -
phosphate transport | H+ [extracellular] + phosphate [extracellular] <-> H+ [cytoplasm] + phosphate [cytoplasm] | several | - | PHO89 or PHO87 or PHO90 or PHO84 or PHO91 | -
phosphate transport | H+ [cytoplasm] + phosphate [cytoplasm] -> H+ [mitochondrion] + phosphate [mitochondrion] | several | - | PIC2 or MIR1 | -
potassium transport | H+ [extracellular] + potassium [extracellular] <-> H+ [cytoplasm] + potassium [cytoplasm] | several | - | NHX1 or TRK1 | -
Vacuolar cation-chloride cotransporter 1 (Vacuolar homolog of CCC family protein 1) | sodium [vacuole] + potassium [vacuole] + chloride [vacuole] <-> potassium [cytoplasm] + sodium [cytoplasm] + chloride [cytoplasm] | several | 3.6.3.7 | VHC1 | -
Anion/proton exchange transporter GEF1 (CLC protein GEF1) (ClC-A) (ClC-Y1) (Voltage-gated chloride channel) [Cleaved into: GEF1 N-terminal; GEF1 C-terminal] | chloride [Golgi] <-> chloride [cytoplasm] | several | - | GEF1 | -
chloride transport | chloride [extracellular] <-> chloride [cytoplasm] | several | - | BOR1 | -
pyridoxine symport | H+ [extracellular] + pyridoxine [extracellular] <-> H+ [cytoplasm] + pyridoxine [cytoplasm] | several | - | TPN1 | -
S-adenosyl-L-methionine transport | H+ [extracellular] + S-adenosyl-L-methionine [extracellular] -> H+ [cytoplasm] + S-adenosyl-L-methionine [cytoplasm] | several | - | SAM3 | -
S-adenosyl-L-methionine transport | S-adenosyl-L-methionine [cytoplasm] <-> S-adenosyl-L-methionine [mitochondrion] | several | - | PET8 | -
S-adenosyl-L-methionine transport, cytoplasm-ER membrane | S-adenosyl-L-methionine [cytoplasm] <-> S-adenosyl-L-methionine [endoplasmic reticulum membrane] | several | - | - | -
S-adenosyl-L-methionine transport | S-adenosyl-L-methionine [cytoplasm] <-> S-adenosyl-L-methionine [nucleus] | several | - | - | -
S-methylmethionine permease | H+ [extracellular] + S-methyl-L-methionine [extracellular] -> H+ [cytoplasm] + S-methyl-L-methionine [cytoplasm] | several | - | MMP1 | -
sodium proton antiporter | H+ [extracellular] + sodium [cytoplasm] <-> H+ [cytoplasm] + sodium [extracellular] | several | - | NHX1 or NHA1 | -
spermine transport | H+ [cytoplasm] + spermine [extracellular] <-> H+ [extracellular] + spermine [cytoplasm] | several | - | TPO2 or TPO1 or TPO4 or TPO3 | -
spermine transport | H+ [vacuole] + spermine [cytoplasm] <-> H+ [cytoplasm] + spermine [vacuole] | several | - | TPO2 or TPO1 or TPO4 or TPO3 | -
sulfate uniport | sulphate [extracellular] -> sulphate [cytoplasm] | several | - | SUL1 or SUL2 | -
Putative sulfate transporter YPR003C | sulphate [cytoplasm] <-> sulphate [endoplasmic reticulum] | several | - | YPR003C | -
sulfite transport | sulphite [cytoplasm] -> sulphite [extracellular] | several | - | SSU1 | -
taurine transport | taurine [cytoplasm] <-> taurine [extracellular] | several | - | - | -
thiamine diphosphate transport | TDP [cytoplasm] -> TDP [mitochondrion] | several | - | TPC1 | -
thiamine transport | H+ [extracellular] + thiamine [extracellular] -> H+ [cytoplasm] + thiamine [cytoplasm] | several | - | THI7 or NRT1 or THI72 | -
UDPgalactose transport | UDP-D-galactose [cytoplasm] -> UDP-D-galactose [Golgi] | several | - | HUT1 | -
uracil transport | H+ [extracellular] + uracil [extracellular] -> H+ [cytoplasm] + uracil [cytoplasm] | several | - | FUR4 | -
urea transport | 2 H+ [extracellular] + urea [extracellular] <-> 2 H+ [cytoplasm] + urea [cytoplasm] | several | - | DUR3 | -
uridine transport | H+ [extracellular] + uridine [extracellular] -> H+ [cytoplasm] + uridine [cytoplasm] | several | - | FUI1 | -
UTP transport | FMN [mitochondrion] + H+ [cytoplasm] + UMP [mitochondrion] + UTP [cytoplasm] -> FMN [cytoplasm] + H+ [mitochondrion] + UMP [cytoplasm] + UTP [mitochondrion] | several | - | RIM2 | -
UMP transport | UMP [cytoplasm] <-> UMP [nucleus] | several | - | - | -
UMP transport | UMP [extracellular] <-> UMP [cytoplasm] | several | - | - | -
UMP transport | UMP [cytoplasm] <-> UMP [Golgi] | several | - | - | -
UMP transport | UMP [cytoplasm] <-> UMP [endoplasmic reticulum] | several | - | - | -
UTP/UMP antiport | 2 H+ [cytoplasm] + UMP [mitochondrion] + UTP [cytoplasm] -> 2 H+ [mitochondrion] + UMP [cytoplasm] + UTP [mitochondrion] | several | - | RIM2 | -
water diffusion | H2O [extracellular] <-> H2O [cytoplasm] | several | - | AQY2 or AQY1 | -
zymosterol transport | zymosterol [extracellular] <-> zymosterol [cell envelope] | several | - | PDR11 or AUS1 | -
zymosterol transport | zymosterol [cell envelope] <-> zymosterol [cytoplasm] | several | - | PDR11 or AUS1 | -
zymosterol transport, cytoplasm-ER membrane | zymosterol [cytoplasm] <-> zymosterol [endoplasmic reticulum membrane] | several | - | - | -
zymosterol transport, ER membrane-lipid particle | zymosterol [endoplasmic reticulum membrane] <-> zymosterol [lipid particle] | several | - | - | -
trehalose transporter | H+ [cytoplasm] + trehalose [cytoplasm] <-> H+ [extracellular] + trehalose [extracellular] | several | - | MAL11 | -
fatty acyl-CoA transport via ABC system (C12:0) | ATP [cytoplasm] + H2O [cytoplasm] + lauroyl-CoA [cytoplasm] -> ADP [cytoplasm] + H+ [cytoplasm] + lauroyl-CoA [peroxisome] + phosphate [cytoplasm] | several | - | PXA2 and PXA1 | -
fatty acyl-CoA transport via ABC system (C14:0) | ATP [cytoplasm] + H2O [cytoplasm] + myristoyl-CoA [cytoplasm] -> ADP [cytoplasm] + H+ [cytoplasm] + myristoyl-CoA [peroxisome] + phosphate [cytoplasm] | several | - | PXA2 and PXA1 | -
fatty acyl-CoA transport via ABC system (C16:0) | ATP [cytoplasm] + H2O [cytoplasm] + palmitoyl-CoA [cytoplasm] -> ADP [cytoplasm] + H+ [cytoplasm] + palmitoyl-CoA [peroxisome] + phosphate [cytoplasm] | several | - | PXA2 and PXA1 | -
fatty acyl-CoA transport via ABC system (C16:1) | ATP [cytoplasm] + H2O [cytoplasm] + palmitoleoyl-CoA(4-) [cytoplasm] -> ADP [cytoplasm] + H+ [cytoplasm] + phosphate [cytoplasm] + palmitoleoyl-CoA(4-) [peroxisome] | several | - | PXA2 and PXA1 | -
fatty acyl-CoA transport via ABC system (C18:0) | ATP [cytoplasm] + H2O [cytoplasm] + stearoyl-CoA [cytoplasm] -> ADP [cytoplasm] + H+ [cytoplasm] + phosphate [cytoplasm] + stearoyl-CoA [peroxisome] | several | - | PXA2 and PXA1 | -
fatty acyl-CoA transport via ABC system (C18:1) | ATP [cytoplasm] + H2O [cytoplasm] + oleoyl-CoA [cytoplasm] -> ADP [cytoplasm] + H+ [cytoplasm] + oleoyl-CoA [peroxisome] + phosphate [cytoplasm] | several | - | PXA2 and PXA1 | -
mannosylinositol phosphorylceramide B' (C24) [Golgi] SLIME rxn | mannosylinositol phosphorylceramide B' (C24) [Golgi] -> 1.07241 mannosylinositol phosphorylceramide backbone [Golgi] + 0.284483 C18:0 chain [cytoplasm] + 0.368644 C24:0 chain [cytoplasm] | several | - | - | -
mannosylinositol phosphorylceramide transport | mannosylinositol phosphorylceramide backbone [Golgi] -> mannosylinositol phosphorylceramide backbone [cytoplasm] | several | - | - | -
mannosylinositol phosphorylceramide B' (C26) [Golgi] SLIME rxn | mannosylinositol phosphorylceramide B' (C26) [Golgi] -> 1.10046 mannosylinositol phosphorylceramide backbone [Golgi] + 0.284483 C18:0 chain [cytoplasm] + 0.396698 C26:0 chain [cytoplasm] | several | - | - | -
mannosylinositol phosphorylceramide C (C24) [Golgi] SLIME rxn | mannosylinositol phosphorylceramide C (C24) [Golgi] -> 1.08841 mannosylinositol phosphorylceramide backbone [Golgi] + 0.284483 C18:0 chain [cytoplasm] + 0.368644 C24:0 chain [cytoplasm] | several | - | - | -
mannosylinositol phosphorylceramide C (C26) [Golgi] SLIME rxn | mannosylinositol phosphorylceramide C (C26) [Golgi] -> 1.11646 mannosylinositol phosphorylceramide backbone [Golgi] + 0.284483 C18:0 chain [cytoplasm] + 0.396698 C26:0 chain [cytoplasm] | several | - | - | -
mannosylinositol phosphorylceramide A (C24) [Golgi] SLIME rxn | mannosylinositol phosphorylceramide A (C24) [Golgi] -> 1.05641 mannosylinositol phosphorylceramide backbone [Golgi] + 0.284483 C18:0 chain [cytoplasm] + 0.368644 C24:0 chain [cytoplasm] | several | - | - | -
mannosylinositol phosphorylceramide A (C26) [Golgi] SLIME rxn | mannosylinositol phosphorylceramide A (C26) [Golgi] -> 1.08446 mannosylinositol phosphorylceramide backbone [Golgi] + 0.284483 C18:0 chain [cytoplasm] + 0.396698 C26:0 chain [cytoplasm] | several | - | - | -
mannosylinositol phosphorylceramide B (C24) [Golgi] SLIME rxn | mannosylinositol phosphorylceramide B (C24) [Golgi] -> 1.07241 mannosylinositol phosphorylceramide backbone [Golgi] + 0.284483 C18:0 chain [cytoplasm] + 0.368644 C24:0 chain [cytoplasm] | several | - | - | -
mannosylinositol phosphorylceramide B (C26) [Golgi] SLIME rxn | mannosylinositol phosphorylceramide B (C26) [Golgi] -> 1.10046 mannosylinositol phosphorylceramide backbone [Golgi] + 0.284483 C18:0 chain [cytoplasm] + 0.396698 C26:0 chain [cytoplasm] | several | - | - | -
mannosylinositol phosphorylceramide D (C24) [Golgi] SLIME rxn | mannosylinositol phosphorylceramide D (C24) [Golgi] -> 1.1044 mannosylinositol phosphorylceramide backbone [Golgi] + 0.284483 C18:0 chain [cytoplasm] + 0.368644 C24:0 chain [cytoplasm] | several | - | - | -
mannosylinositol phosphorylceramide D (C26) [Golgi] SLIME rxn | mannosylinositol phosphorylceramide D (C26) [Golgi] -> 1.13246 mannosylinositol phosphorylceramide backbone [Golgi] + 0.284483 C18:0 chain [cytoplasm] + 0.396698 C26:0 chain [cytoplasm] | several | - | - | -
ergosteryl palmitoleate [endoplasmic reticulum membrane] SLIME rxn | ergosteryl palmitoleate [endoplasmic reticulum membrane] -> 0.633054 ergosterol ester backbone [endoplasmic reticulum membrane] + 0.254413 C16:1 chain [cytoplasm] | several | - | - | -
ergosterol ester transport, ER membrane-cytoplasm | ergosterol ester backbone [endoplasmic reticulum membrane] <-> ergosterol ester backbone [cytoplasm] | several | - | - | -
ergosteryl oleate [endoplasmic reticulum membrane] SLIME rxn | ergosteryl oleate [endoplasmic reticulum membrane] -> 0.661108 ergosterol ester backbone [endoplasmic reticulum membrane] + 0.282467 C18:1 chain [cytoplasm] | several | - | - | -
phosphatidyl-L-serine (1-16:0, 2-16:1) [endoplasmic reticulum membrane] SLIME rxn | phosphatidyl-L-serine (1-16:0, 2-16:1) [endoplasmic reticulum membrane] -> 0.733964 phosphatidyl-L-serine backbone [endoplasmic reticulum membrane] + 0.256429 C16:0 chain [cytoplasm] + 0.254413 C16:1 chain [cytoplasm] | several | - | - | -
phosphatidyl-L-serine transport, ER membrane-cytoplasm | phosphatidyl-L-serine backbone [endoplasmic reticulum membrane] <-> phosphatidyl-L-serine backbone [cytoplasm] | several | - | - | -
phosphatidyl-L-serine (1-16:1, 2-16:1) [endoplasmic reticulum membrane] SLIME rxn | phosphatidyl-L-serine (1-16:1, 2-16:1) [endoplasmic reticulum membrane] -> 0.731948 phosphatidyl-L-serine backbone [endoplasmic reticulum membrane] + 0.508826 C16:1 chain [cytoplasm] | several | - | - | -
phosphatidyl-L-serine (1-18:0, 2-16:1) [endoplasmic reticulum membrane] SLIME rxn | phosphatidyl-L-serine (1-18:0, 2-16:1) [endoplasmic reticulum membrane] -> 0.762018 phosphatidyl-L-serine backbone [endoplasmic reticulum membrane] + 0.254413 C16:1 chain [cytoplasm] + 0.284483 C18:0 chain [cytoplasm] | several | - | - | -
phosphatidyl-L-serine (1-18:1, 2-16:1) [endoplasmic reticulum membrane] SLIME rxn | phosphatidyl-L-serine (1-18:1, 2-16:1) [endoplasmic reticulum membrane] -> 0.760002 phosphatidyl-L-serine backbone [endoplasmic reticulum membrane] + 0.254413 C16:1 chain [cytoplasm] + 0.282467 C18:1 chain [cytoplasm] | several | - | - | -
phosphatidyl-L-serine (1-16:0, 2-18:1) [endoplasmic reticulum membrane] SLIME rxn | phosphatidyl-L-serine (1-16:0, 2-18:1) [endoplasmic reticulum membrane] -> 0.762018 phosphatidyl-L-serine backbone [endoplasmic reticulum membrane] + 0.256429 C16:0 chain [cytoplasm] + 0.282467 C18:1 chain [cytoplasm] | several | - | - | -
phosphatidyl-L-serine (1-16:1, 2-18:1) [endoplasmic reticulum membrane] SLIME rxn | phosphatidyl-L-serine (1-16:1, 2-18:1) [endoplasmic reticulum membrane] -> 0.760002 phosphatidyl-L-serine backbone [endoplasmic reticulum membrane] + 0.254413 C16:1 chain [cytoplasm] + 0.282467 C18:1 chain [cytoplasm] | several | - | - | -
phosphatidyl-L-serine (1-18:0, 2-18:1) [endoplasmic reticulum membrane] SLIME rxn | phosphatidyl-L-serine (1-18:0, 2-18:1) [endoplasmic reticulum membrane] -> 0.790072 phosphatidyl-L-serine backbone [endoplasmic reticulum membrane] + 0.284483 C18:0 chain [cytoplasm] + 0.282467 C18:1 chain [cytoplasm] | several | - | - | -
phosphatidyl-L-serine (1-18:1, 2-18:1) [endoplasmic reticulum membrane] SLIME rxn | phosphatidyl-L-serine (1-18:1, 2-18:1) [endoplasmic reticulum membrane] -> 0.788056 phosphatidyl-L-serine backbone [endoplasmic reticulum membrane] + 0.564934 C18:1 chain [cytoplasm] | several | - | - | -
phosphatidylcholine (1-16:0, 2-16:1) [endoplasmic reticulum membrane] SLIME rxn | phosphatidylcholine (1-16:0, 2-16:1) [endoplasmic reticulum membrane] -> 0.732035 phosphatidylcholine backbone [endoplasmic reticulum membrane] + 0.256429 C16:0 chain [cytoplasm] + 0.254413 C16:1 chain [cytoplasm] | several | - | - | -
phosphatidylcholine transport, ER membrane-cytoplasm | phosphatidylcholine backbone [endoplasmic reticulum membrane] <-> phosphatidylcholine backbone [cytoplasm] | several | - | - | -
phosphatidylcholine (1-16:1, 2-16:1) [endoplasmic reticulum membrane] SLIME rxn | phosphatidylcholine (1-16:1, 2-16:1) [endoplasmic reticulum membrane] -> 0.730019 phosphatidylcholine backbone [endoplasmic reticulum membrane] + 0.508826 C16:1 chain [cytoplasm] | several | - | - | -
phosphatidylcholine (1-18:0, 2-16:1) [endoplasmic reticulum membrane] SLIME rxn | phosphatidylcholine (1-18:0, 2-16:1) [endoplasmic reticulum membrane] -> 0.744089 phosphatidylcholine backbone [endoplasmic reticulum membrane] + 0.254413 C16:1 chain [cytoplasm] + 0.284483 C18:0 chain [cytoplasm] | several | - | - | -
phosphatidylcholine (1-18:1, 2-16:1) [endoplasmic reticulum membrane] SLIME rxn | phosphatidylcholine (1-18:1, 2-16:1) [endoplasmic reticulum membrane] -> 0.742074 phosphatidylcholine backbone [endoplasmic reticulum membrane] + 0.254413 C16:1 chain [cytoplasm] + 0.282467 C18:1 chain [cytoplasm] | several | - | - | -
phosphatidylcholine (1-16:0, 2-18:1) [endoplasmic reticulum membrane] SLIME rxn | phosphatidylcholine (1-16:0, 2-18:1) [endoplasmic reticulum membrane] -> 0.760089 phosphatidylcholine backbone [endoplasmic reticulum membrane] + 0.256429 C16:0 chain [cytoplasm] + 0.282467 C18:1 chain [cytoplasm] | several | - | - | -
phosphatidylcholine (1-16:1, 2-18:1) [endoplasmic reticulum membrane] SLIME rxn | phosphatidylcholine (1-16:1, 2-18:1) [endoplasmic reticulum membrane] -> 0.758073 phosphatidylcholine backbone [endoplasmic reticulum membrane] + 0.254413 C16:1 chain [cytoplasm] + 0.282467 C18:1 chain [cytoplasm] | several | - | - | -
phosphatidylcholine (1-18:0, 2-18:1) [endoplasmic reticulum membrane] SLIME rxn | phosphatidylcholine (1-18:0, 2-18:1) [endoplasmic reticulum membrane] -> 0.772143 phosphatidylcholine backbone [endoplasmic reticulum membrane] + 0.284483 C18:0 chain [cytoplasm] + 0.282467 C18:1 chain [cytoplasm] | several | - | - | -
phosphatidylcholine (1-18:1, 2-18:1) [endoplasmic reticulum membrane] SLIME rxn | phosphatidylcholine (1-18:1, 2-18:1) [endoplasmic reticulum membrane] -> 0.770127 phosphatidylcholine backbone [endoplasmic reticulum membrane] + 0.564934 C18:1 chain [cytoplasm] | several | - | - | -
triglyceride (1-16:0, 2-16:1, 3-16:0) [endoplasmic reticulum membrane] SLIME rxn | triglyceride (1-16:0, 2-16:1, 3-16:0) [endoplasmic reticulum membrane] -> 0.80532 triglyceride backbone [endoplasmic reticulum membrane] + 0.512858 C16:0 chain [cytoplasm] + 0.254413 C16:1 chain [cytoplasm] | several | - | - | -
triglyceride transport, ER membrane-cytoplasm | triglyceride backbone [endoplasmic reticulum membrane] <-> triglyceride backbone [cytoplasm] | several | - | - | -
triglyceride (1-16:0, 2-18:1, 3-16:0) [endoplasmic reticulum membrane] SLIME rxn | triglyceride (1-16:0, 2-18:1, 3-16:0) [endoplasmic reticulum membrane] -> 0.833373 triglyceride backbone [endoplasmic reticulum membrane] + 0.512858 C16:0 chain [cytoplasm] + 0.282467 C18:1 chain [cytoplasm] | several | - | - | -
triglyceride (1-16:1, 2-16:1, 3-16:0) [endoplasmic reticulum membrane] SLIME rxn | triglyceride (1-16:1, 2-16:1, 3-16:0) [endoplasmic reticulum membrane] -> 0.803304 triglyceride backbone [endoplasmic reticulum membrane] + 0.256429 C16:0 chain [cytoplasm] + 0.508826 C16:1 chain [cytoplasm] | several | - | - | -
triglyceride (1-16:1, 2-18:1, 3-16:0) [endoplasmic reticulum membrane] SLIME rxn | triglyceride (1-16:1, 2-18:1, 3-16:0) [endoplasmic reticulum membrane] -> 0.831358 triglyceride backbone [endoplasmic reticulum membrane] + 0.256429 C16:0 chain [cytoplasm] + 0.254413 C16:1 chain [cytoplasm] + 0.282467 C18:1 chain [cytoplasm] | several | - | - | -
triglyceride (1-18:0, 2-16:1, 3-16:0) [endoplasmic reticulum membrane] SLIME rxn | triglyceride (1-18:0, 2-16:1, 3-16:0) [endoplasmic reticulum membrane] -> 0.833373 triglyceride backbone [endoplasmic reticulum membrane] + 0.256429 C16:0 chain [cytoplasm] + 0.254413 C16:1 chain [cytoplasm] + 0.284483 C18:0 chain [cytoplasm] | several | - | - | -
triglyceride (1-18:0, 2-18:1, 3-16:0) [endoplasmic reticulum membrane] SLIME rxn | triglyceride (1-18:0, 2-18:1, 3-16:0) [endoplasmic reticulum membrane] -> 0.861427 triglyceride backbone [endoplasmic reticulum membrane] + 0.256429 C16:0 chain [cytoplasm] + 0.284483 C18:0 chain [cytoplasm] + 0.282467 C18:1 chain [cytoplasm] | several | - | - | -
triglyceride (1-18:1, 2-16:1, 3-16:0) [endoplasmic reticulum membrane] SLIME rxn | triglyceride (1-18:1, 2-16:1, 3-16:0) [endoplasmic reticulum membrane] -> 0.831358 triglyceride backbone [endoplasmic reticulum membrane] + 0.256429 C16:0 chain [cytoplasm] + 0.254413 C16:1 chain [cytoplasm] + 0.282467 C18:1 chain [cytoplasm] | several | - | - | -
triglyceride (1-18:1, 2-18:1, 3-16:0) [endoplasmic reticulum membrane] SLIME rxn | triglyceride (1-18:1, 2-18:1, 3-16:0) [endoplasmic reticulum membrane] -> 0.859411 triglyceride backbone [endoplasmic reticulum membrane] + 0.256429 C16:0 chain [cytoplasm] + 0.564934 C18:1 chain [cytoplasm] | several | - | - | -
triglyceride (1-16:0, 2-16:1, 3-16:1) [endoplasmic reticulum membrane] SLIME rxn | triglyceride (1-16:0, 2-16:1, 3-16:1) [endoplasmic reticulum membrane] -> 0.803304 triglyceride backbone [endoplasmic reticulum membrane] + 0.256429 C16:0 chain [cytoplasm] + 0.508826 C16:1 chain [cytoplasm] | several | - | - | -
triglyceride (1-16:0, 2-18:1, 3-16:1) [endoplasmic reticulum membrane] SLIME rxn | triglyceride (1-16:0, 2-18:1, 3-16:1) [endoplasmic reticulum membrane] -> 0.831358 triglyceride backbone [endoplasmic reticulum membrane] + 0.256429 C16:0 chain [cytoplasm] + 0.254413 C16:1 chain [cytoplasm] + 0.282467 C18:1 chain [cytoplasm] | several | - | - | -
triglyceride (1-16:1, 2-16:1, 3-16:1) [endoplasmic reticulum membrane] SLIME rxn | triglyceride (1-16:1, 2-16:1, 3-16:1) [endoplasmic reticulum membrane] -> 0.801288 triglyceride backbone [endoplasmic reticulum membrane] + 0.763239 C16:1 chain [cytoplasm] | several | - | - | -
triglyceride (1-16:1, 2-18:1, 3-16:1) [endoplasmic reticulum membrane] SLIME rxn | triglyceride (1-16:1, 2-18:1, 3-16:1) [endoplasmic reticulum membrane] -> 0.829342 triglyceride backbone [endoplasmic reticulum membrane] + 0.508826 C16:1 chain [cytoplasm] + 0.282467 C18:1 chain [cytoplasm] | several | - | - | -
triglyceride (1-18:0, 2-16:1, 3-16:1) [endoplasmic reticulum membrane] SLIME rxn | triglyceride (1-18:0, 2-16:1, 3-16:1) [endoplasmic reticulum membrane] -> 0.831358 triglyceride backbone [endoplasmic reticulum membrane] + 0.508826 C16:1 chain [cytoplasm] + 0.284483 C18:0 chain [cytoplasm] | several | - | - | -
triglyceride (1-18:0, 2-18:1, 3-16:1) [endoplasmic reticulum membrane] SLIME rxn | triglyceride (1-18:0, 2-18:1, 3-16:1) [endoplasmic reticulum membrane] -> 0.859411 triglyceride backbone [endoplasmic reticulum membrane] + 0.254413 C16:1 chain [cytoplasm] + 0.284483 C18:0 chain [cytoplasm] + 0.282467 C18:1 chain [cytoplasm] | several | - | - | -
triglyceride (1-18:1, 2-16:1, 3-16:1) [endoplasmic reticulum membrane] SLIME rxn | triglyceride (1-18:1, 2-16:1, 3-16:1) [endoplasmic reticulum membrane] -> 0.829342 triglyceride backbone [endoplasmic reticulum membrane] + 0.508826 C16:1 chain [cytoplasm] + 0.282467 C18:1 chain [cytoplasm] | several | - | - | -
triglyceride (1-18:1, 2-18:1, 3-16:1) [endoplasmic reticulum membrane] SLIME rxn | triglyceride (1-18:1, 2-18:1, 3-16:1) [endoplasmic reticulum membrane] -> 0.857395 triglyceride backbone [endoplasmic reticulum membrane] + 0.254413 C16:1 chain [cytoplasm] + 0.564934 C18:1 chain [cytoplasm] | several | - | - | -
triglyceride (1-16:0, 2-16:1, 3-18:0) [endoplasmic reticulum membrane] SLIME rxn | triglyceride (1-16:0, 2-16:1, 3-18:0) [endoplasmic reticulum membrane] -> 0.833373 triglyceride backbone [endoplasmic reticulum membrane] + 0.256429 C16:0 chain [cytoplasm] + 0.254413 C16:1 chain [cytoplasm] + 0.284483 C18:0 chain [cytoplasm] | several | - | - | -
triglyceride (1-16:0, 2-18:1, 3-18:0) [endoplasmic reticulum membrane] SLIME rxn | triglyceride (1-16:0, 2-18:1, 3-18:0) [endoplasmic reticulum membrane] -> 0.861427 triglyceride backbone [endoplasmic reticulum membrane] + 0.256429 C16:0 chain [cytoplasm] + 0.284483 C18:0 chain [cytoplasm] + 0.282467 C18:1 chain [cytoplasm] | several | - | - | -
triglyceride (1-16:1, 2-16:1, 3-18:0) [endoplasmic reticulum membrane] SLIME rxn | triglyceride (1-16:1, 2-16:1, 3-18:0) [endoplasmic reticulum membrane] -> 0.831358 triglyceride backbone [endoplasmic reticulum membrane] + 0.508826 C16:1 chain [cytoplasm] + 0.284483 C18:0 chain [cytoplasm] | several | - | - | -
triglyceride (1-16:1, 2-18:1, 3-18:0) [endoplasmic reticulum membrane] SLIME rxn | triglyceride (1-16:1, 2-18:1, 3-18:0) [endoplasmic reticulum membrane] -> 0.859411 triglyceride backbone [endoplasmic reticulum membrane] + 0.254413 C16:1 chain [cytoplasm] + 0.284483 C18:0 chain [cytoplasm] + 0.282467 C18:1 chain [cytoplasm] | several | - | - | -
triglyceride (1-18:0, 2-16:1, 3-18:0) [endoplasmic reticulum membrane] SLIME rxn | triglyceride (1-18:0, 2-16:1, 3-18:0) [endoplasmic reticulum membrane] -> 0.861427 triglyceride backbone [endoplasmic reticulum membrane] + 0.254413 C16:1 chain [cytoplasm] + 0.568965 C18:0 chain [cytoplasm] | several | - | - | -
triglyceride (1-18:0, 2-18:1, 3-18:0) [endoplasmic reticulum membrane] SLIME rxn | triglyceride (1-18:0, 2-18:1, 3-18:0) [endoplasmic reticulum membrane] -> 0.889481 triglyceride backbone [endoplasmic reticulum membrane] + 0.568965 C18:0 chain [cytoplasm] + 0.282467 C18:1 chain [cytoplasm] | several | - | - | -
triglyceride (1-18:1, 2-16:1, 3-18:0) [endoplasmic reticulum membrane] SLIME rxn | triglyceride (1-18:1, 2-16:1, 3-18:0) [endoplasmic reticulum membrane] -> 0.859411 triglyceride backbone [endoplasmic reticulum membrane] + 0.254413 C16:1 chain [cytoplasm] + 0.284483 C18:0 chain [cytoplasm] + 0.282467 C18:1 chain [cytoplasm] | several | - | - | -
triglyceride (1-18:1, 2-18:1, 3-18:0) [endoplasmic reticulum membrane] SLIME rxn | triglyceride (1-18:1, 2-18:1, 3-18:0) [endoplasmic reticulum membrane] -> 0.887465 triglyceride backbone [endoplasmic reticulum membrane] + 0.284483 C18:0 chain [cytoplasm] + 0.564934 C18:1 chain [cytoplasm] | several | - | - | -
triglyceride (1-16:0, 2-16:1, 3-18:1) [endoplasmic reticulum membrane] SLIME rxn | triglyceride (1-16:0, 2-16:1, 3-18:1) [endoplasmic reticulum membrane] -> 0.831358 triglyceride backbone [endoplasmic reticulum membrane] + 0.256429 C16:0 chain [cytoplasm] + 0.254413 C16:1 chain [cytoplasm] + 0.282467 C18:1 chain [cytoplasm] | several | - | - | -
triglyceride (1-16:0, 2-18:1, 3-18:1) [endoplasmic reticulum membrane] SLIME rxn | triglyceride (1-16:0, 2-18:1, 3-18:1) [endoplasmic reticulum membrane] -> 0.859411 triglyceride backbone [endoplasmic reticulum membrane] + 0.256429 C16:0 chain [cytoplasm] + 0.564934 C18:1 chain [cytoplasm] | several | - | - | -
triglyceride (1-16:1, 2-16:1, 3-18:1) [endoplasmic reticulum membrane] SLIME rxn | triglyceride (1-16:1, 2-16:1, 3-18:1) [endoplasmic reticulum membrane] -> 0.829342 triglyceride backbone [endoplasmic reticulum membrane] + 0.508826 C16:1 chain [cytoplasm] + 0.282467 C18:1 chain [cytoplasm] | several | - | - | -
triglyceride (1-16:1, 2-18:1, 3-18:1) [endoplasmic reticulum membrane] SLIME rxn | triglyceride (1-16:1, 2-18:1, 3-18:1) [endoplasmic reticulum membrane] -> 0.857395 triglyceride backbone [endoplasmic reticulum membrane] + 0.254413 C16:1 chain [cytoplasm] + 0.564934 C18:1 chain [cytoplasm] | several | - | - | -
triglyceride (1-18:0, 2-16:1, 3-18:1) [endoplasmic reticulum membrane] SLIME rxn | triglyceride (1-18:0, 2-16:1, 3-18:1) [endoplasmic reticulum membrane] -> 0.859411 triglyceride backbone [endoplasmic reticulum membrane] + 0.254413 C16:1 chain [cytoplasm] + 0.284483 C18:0 chain [cytoplasm] + 0.282467 C18:1 chain [cytoplasm] | several | - | - | -
triglyceride (1-18:0, 2-18:1, 3-18:1) [endoplasmic reticulum membrane] SLIME rxn | triglyceride (1-18:0, 2-18:1, 3-18:1) [endoplasmic reticulum membrane] -> 0.887465 triglyceride backbone [endoplasmic reticulum membrane] + 0.284483 C18:0 chain [cytoplasm] + 0.564934 C18:1 chain [cytoplasm] | several | - | - | -
triglyceride (1-18:1, 2-16:1, 3-18:1) [endoplasmic reticulum membrane] SLIME rxn | triglyceride (1-18:1, 2-16:1, 3-18:1) [endoplasmic reticulum membrane] -> 0.857395 triglyceride backbone [endoplasmic reticulum membrane] + 0.254413 C16:1 chain [cytoplasm] + 0.564934 C18:1 chain [cytoplasm] | several | - | - | -
triglyceride (1-18:1, 2-18:1, 3-18:1) [endoplasmic reticulum membrane] SLIME rxn | triglyceride (1-18:1, 2-18:1, 3-18:1) [endoplasmic reticulum membrane] -> 0.885449 triglyceride backbone [endoplasmic reticulum membrane] + 0.8474 C18:1 chain [cytoplasm] | several | - | - | -
(1->3)-beta-D-glucan transport | (1->3)-beta-D-glucan [cell envelope] <-> (1->3)-beta-D-glucan [cytoplasm] | several | - | - | -
1D-myo-inositol 1,3,4,5,6-pentakisphosphate diffusion | myo-inositol 1,3,4,5,6-pentakisphosphate [cytoplasm] <-> myo-inositol 1,3,4,5,6-pentakisphosphate [nucleus] | several | - | - | -
1D-myo-inositol 1-phosphate transport | 1D-myo-inositol 1-phosphate [endoplasmic reticulum] <-> 1D-myo-inositol 1-phosphate [cytoplasm] | several | - | - | -
2-dehydro-3-deoxy-D-arabino-heptonate7-phohsphate transport | 7-phospho-2-dehydro-3-deoxy-D-arabino-heptonic acid [cytoplasm] <-> 7-phospho-2-dehydro-3-deoxy-D-arabino-heptonic acid [mitochondrion] | several | - | - | -
2-dehydropantoate transport | 2-dehydropantoate [cytoplasm] <-> 2-dehydropantoate [mitochondrion] | several | - | - | -
2-isopropylmalate transport | 2-isopropylmalate [cytoplasm] <-> 2-isopropylmalate [extracellular] | several | - | - | -
2-isopropylmalate transport | 2-isopropylmalate [cytoplasm] <-> 2-isopropylmalate [mitochondrion] | several | - | OAC1 | -
2-methyl-1-butanol transport | 2-methylbutanol [cytoplasm] <-> 2-methylbutanol [extracellular] | several | - | - | -
2-methyl-1-butanol transport | 2-methylbutanol [cytoplasm] <-> 2-methylbutanol [mitochondrion] | several | - | - | -
2-methylbutanal transport | 2-methylbutanal [cytoplasm] <-> 2-methylbutanal [extracellular] | several | - | - | -
2-methylbutanal transport | 2-methylbutanal [cytoplasm] <-> 2-methylbutanal [mitochondrion] | several | - | - | -
2-methylpropanal transport | isobutyraldehyde [cytoplasm] <-> isobutyraldehyde [extracellular] | several | - | - | -
2-methylpropanal transport | isobutyraldehyde [cytoplasm] <-> isobutyraldehyde [mitochondrion] | several | - | - | -
2-oxobutanoate transporter | 2-oxobutanoate [cytoplasm] <-> 2-oxobutanoate [mitochondrion] | several | - | - | -
2-phenylethanol transport | 2-phenylethanol [extracellular] <-> 2-phenylethanol [cytoplasm] | several | - | - | -
2-phenylethanol transport | 2-phenylethanol [mitochondrion] <-> 2-phenylethanol [cytoplasm] | several | - | - | -
3-carboxy-4-methyl-2-oxopentanoate transport | (2S)-2-isopropyl-3-oxosuccinate [cytoplasm] <-> (2S)-2-isopropyl-3-oxosuccinate [mitochondrion] | several | - | - | -
3-methyl-oxopentanoate trasport | (S)-3-methyl-2-oxopentanoate [extracellular] <-> (S)-3-methyl-2-oxopentanoate [cytoplasm] | several | - | - | -
3-methyl-2-oxopentanoate transport | (S)-3-methyl-2-oxopentanoate [cytoplasm] <-> (S)-3-methyl-2-oxopentanoate [mitochondrion] | several | - | - | -
3-methylbutanal transport | 3-methylbutanal [cytoplasm] <-> 3-methylbutanal [extracellular] | several | - | - | -
3-methylbutanal transport | 3-methylbutanal [cytoplasm] <-> 3-methylbutanal [mitochondrion] | several | - | - | -
3-octaprenyl-4-hydroxybenzoate transport | 3-hexaprenyl-4-hydroxybenzoic acid [cytoplasm] <-> 3-hexaprenyl-4-hydroxybenzoic acid [mitochondrion] | several | - | - | -
4-aminobenzoate transport | 4-aminobenzoate [cytoplasm] <-> 4-aminobenzoate [extracellular] | several | - | - | -
4-aminobenzoate transport | 4-aminobenzoate [cytoplasm] <-> 4-aminobenzoate [mitochondrion] | several | - | - | -
4-hydroxy-2-oxoglutarate transport | 4-hydroxy-2-oxoglutarate [cytoplasm] <-> 4-hydroxy-2-oxoglutarate [mitochondrion] | several | - | - | -
4-hydroxy-2-oxoglutarate transport | 4-hydroxy-2-oxoglutarate [cytoplasm] <-> 4-hydroxy-2-oxoglutarate [peroxisome] | several | - | - | -
4-hydroxybenzoate transport | 4-hydroxybenzoate [cytoplasm] <-> 4-hydroxybenzoate [mitochondrion] | several | - | - | -
7,8-diaminononanoate transport | 7,8-diaminononanoate [extracellular] <-> 7,8-diaminononanoate [cytoplasm] | several | - | - | -
acetaldehyde transport | acetaldehyde [mitochondrion] <-> acetaldehyde [cytoplasm] | several | - | - | -
acetaldehyde transport | acetaldehyde [extracellular] <-> acetaldehyde [cytoplasm] | several | - | - | -
acetate transport | acetate [cytoplasm] <-> acetate [nucleus] | several | - | - | -
acetyl-CoA transport | acetyl-CoA [cytoplasm] <-> acetyl-CoA [nucleus] | several | - | - | -
acetylcarnitine transport | O-acetylcarnitine [peroxisome] -> O-acetylcarnitine [cytoplasm] | several | - | - | -
ADP transport | ADP [cytoplasm] <-> ADP [nucleus] | several | - | - | -
ADP transport | ADP [cytoplasm] <-> ADP [endoplasmic reticulum] | several | - | - | -
AMP transport | AMP [nucleus] <-> AMP [cytoplasm] | several | - | - | -
ATP diffusion | ATP [cytoplasm] <-> ATP [nucleus] | several | - | - | -
ATP transport | ATP [cytoplasm] <-> ATP [endoplasmic reticulum] | several | - | - | -
bicarbonate transport | bicarbonate [cytoplasm] <-> bicarbonate [nucleus] | several | - | - | -
CDP transport | CDP [cytoplasm] <-> CDP [nucleus] | several | - | - | -
ceramide transport | ceramide-1 (C24) [Golgi] <-> ceramide-1 (C24) [endoplasmic reticulum] | several | - | - | -
ceramide transport | ceramide-2 (C24) [Golgi] <-> ceramide-2 (C24) [endoplasmic reticulum] | several | - | - | -
ceramide transport | ceramide-4 (C24) [Golgi] <-> ceramide-4 (C24) [endoplasmic reticulum] | several | - | - | -
ceramide transport | ceramide-1 (C26) [Golgi] <-> ceramide-1 (C26) [endoplasmic reticulum] | several | - | - | -
ceramide transport | ceramide-2 (C26) [Golgi] <-> ceramide-2 (C26) [endoplasmic reticulum] | several | - | - | -
ceramide transport | ceramide-4 (C26) [Golgi] <-> ceramide-4 (C26) [endoplasmic reticulum] | several | - | - | -
choline transport | choline [cell envelope] <-> choline [cytoplasm] | several | - | HNM1 or PNS1 | -
Protein PNS1 (pH nine-sensitive protein 1) | choline [cytoplasm] <-> choline [extracellular] | several | - | PNS1 | -
choline transport | choline [extracellular] + H+ [extracellular] -> choline [cytoplasm] + H+ [cytoplasm] | several | - | HNM1 | -
citrate transport | citrate [extracellular] <-> citrate [cytoplasm] | several | - | - | -
AKG transporter, mitochonrial | 2-oxoglutarate [cytoplasm] + citrate [mitochondrion] <-> 2-oxoglutarate [mitochondrion] + citrate [cytoplasm] | several | - | YHM2 | -
2-oxoadipate and 2-oxoglutarate transport | 2-oxoadipic acid [mitochondrion] + 2-oxoglutarate [cytoplasm] <-> 2-oxoadipic acid [cytoplasm] + 2-oxoglutarate [mitochondrion] | several | - | ODC2 or ODC1 | -
oxoglutarate/malate exchange | (S)-malate [cytoplasm] + 2-oxoglutarate [mitochondrion] -> (S)-malate [mitochondrion] + 2-oxoglutarate [cytoplasm] | several | - | ODC2 or ODC1 | -
citrate transport | (S)-malate [mitochondrion] + citrate [cytoplasm] <-> (S)-malate [cytoplasm] + citrate [mitochondrion] | several | - | CTP1 | -